One subsystem of Database (ssbio/AraRoot), a genome-scale metabolic model of Arabidopsis thaliana: 3 reactions and 3 genes.
The model file names no subsystems; reactions are grouped by the subsystem or pathway that their identifiers have in BiGG, VMH, KEGG or MetaCyc, so a group may be only a fragment of its pathway.

- NADH + Pyruvate + H+ <=> (S)-Lactate + NAD+ in the cytosol. (S)-Lactate:NAD+ oxidoreductase, encoded by AT4G17260.
- 3-Phospho-D-glycerate <=> 2-Phospho-D-glycerate in the compartment p. 2-Phospho-D-glycerate 2,3-phosphomutase, encoded by AT3G50520.
- beta-D-Fructose 1,6-bisphosphate + H2O => beta-D-Fructose 6-phosphate + Orthophosphate in the compartment p. beta-D-Fructose 1,6-bisphosphate 1-phosphohydrolase, encoded by HCEF1.

Subsystem: Glycolysis / Gluconeogenesis